# Cardiolipin Biosynthesis CL(i-13:0/i-21:0/i-16:0/i-20:0) (SMP0060034, PW060980)

Organism: Homo sapiens
Category: Disease

## Summary
Cardiolipin (CL) is an important component of the inner mitochondrial membrane where it constitutes about 20% of the total lipid composition. It is essential for the optimal function of numerous enzymes that are involved in mitochondrial energy metabolism. (Wikipedia) Cardiolipin biosynthesis occurs mainly in the mitochondria, but there also exists an alternative synthesis route for CDP-diacylglycerol that takes place in the endoplasmic reticulum. This second route may supplement this pathway. All membrane-localized enzymes are coloured dark green in the image. First, dihydroxyacetone phosphate (or glycerone phosphate) from glycolysis is used by the cytosolic enzyme glycerol-3-phosphate dehydrogenase [NAD(+)] to synthesize sn-glycerol 3-phosphate. Second, the mitochondrial outer membrane enzyme glycerol-3-phosphate acyltransferase esterifies an acyl-group to the sn-1 position of sn-glycerol 3-phosphate to form 1-acyl-sn-glycerol 3-phosphate (lysophosphatidic acid or LPA). Third, the enzyme 1-acyl-sn-glycerol-3-phosphate acyltransferase converts LPA into phosphatidic acid (PA or 1,2-diacyl-sn-glycerol 3-phosphate) by esterifying an acyl-group to the sn-2 position of the glycerol backbone. PA is then transferred to the inner mitochondrial membrane to continue cardiolipin synthesis. Fourth, magnesium-dependent phosphatidate cytidylyltransferase catalyzes the conversion of PA into CDP-diacylglycerol. Fifth, CDP-diacylglycerol--glycerol-3-phosphate 3-phosphatidyltransferase synthesizes phosphatidylglycerophosphate (PGP). Sixth, phosphatidylglycerophosphatase and protein-tyrosine phosphatase dephosphorylates PGP to form phosphatidylglycerol (PG). Last, cardiolipin synthase catalyzes the synthesis of cardiolipin by transferring a phosphatidyl group from a second CDP-diacylglycerol to PG. It requires a divalent metal cation cofactor. Newly synthesized cardiolipins undergo remodeling, a process carried out by the enzyme tafazzin. A mutated tafazzin gene disrupts this post-synthetic remodeling and causes Barth syndrome (BTHS), an X-linked human disease (PMID: 16973164). BTHS patients seem to lack acyl specificity and consequently, many potential cardiolipin species can exist (PMID: 16226238).

## Steps
1. NADH + Dihydroxyacetone phosphate + Hydrogen Ion => NAD + Glycerol 3-phosphate; catalyst: Glycerol-3-phosphate dehydrogenase [NAD(+)], cytoplasmic (GPD1)
2. Isotridecanoyl-CoA + Glycerol 3-phosphate => Coenzyme A + LPA(i-13:0/0:0); catalyst: Glycerol-3-phosphate acyltransferase 1, mitochondrial (GPAM)
3. LPA(i-13:0/0:0) + Isoheneicosanoyl-CoA => Coenzyme A + PA(i-13:0/i-21:0); catalyst: 1-acyl-sn-glycerol-3-phosphate acyltransferase epsilon (AGPAT5)
4. Cytidine triphosphate + PA(i-13:0/i-21:0) => CDP-DG(i-13:0/i-21:0) + Pyrophosphate; catalyst: Phosphatidate cytidylyltransferase 2 (CDS2); EC 2.7.7.41
5. CDP-DG(i-13:0/i-21:0) + Glycerol 3-phosphate => Cytidine monophosphate + PGP(i-13:0/i-21:0); catalyst: CDP-diacylglycerol--glycerol-3-phosphate 3-phosphatidyltransferase, mitochondrial (PGS1); EC 2.7.8.5
6. PGP(i-13:0/i-21:0) + Water => PG(i-13:0/i-21:0) + Phosphate; catalyst: Phosphatidylglycerophosphatase and protein-tyrosine phosphatase 1 (PTPMT1)
7. PG(i-13:0/i-21:0) + CDP-DG(i-16:0/i-20:0) => Cytidine monophosphate + CL(i-13:0/i-21:0/i-16:0/i-20:0); catalyst: Cardiolipin synthase (CRLS1)

## Linked pathways
Glycolysis via Dihydroxyacetone phosphate

## Proteins
Phosphatidate cytidylyltransferase 2 (CDS2, O95674); Cardiolipin synthase (CRLS1, Q9UJA2); CDP-diacylglycerol--glycerol-3-phosphate 3-phosphatidyltransferase, mitochondrial (PGS1, Q32NB8); Glycerol-3-phosphate acyltransferase 1, mitochondrial (GPAM, Q9HCL2); Glycerol-3-phosphate dehydrogenase [NAD(+)], cytoplasmic (GPD1, P21695); Phosphatidylglycerophosphatase and protein-tyrosine phosphatase 1 (PTPMT1, Q8WUK0); 1-acyl-sn-glycerol-3-phosphate acyltransferase epsilon (AGPAT5, Q9NUQ2)

## Metabolites
CDP-DG(i-13:0/i-21:0); CDP-DG(i-16:0/i-20:0); CL(i-13:0/i-21:0/i-16:0/i-20:0); Coenzyme A; Cytidine monophosphate; Cytidine triphosphate; Dihydroxyacetone phosphate; Glycerol 3-phosphate; Hydrogen Ion; Isoheneicosanoyl-CoA; Isotridecanoyl-CoA; LPA(i-13:0/0:0); NAD; NADH; PA(i-13:0/i-21:0); PG(i-13:0/i-21:0); PGP(i-13:0/i-21:0); Phosphate; Pyrophosphate; Water

## References
PMID 16678169, PMID 21173190, PMID 22409430, PMID 18238778, PMID 16460752, PMID 24549054, PMID 7772607, PMID 14702039, PMID 17974005